AGORA2 Salmonella enterica subsp enterica serovar Newport str SL317: N-glycan degradation
Organism: Salmonella enterica subsp enterica serovar Newport str SL317
7 reactions and 8 genes.

reaction | equation | compartment | EC | gene rule | PMID
AFFH: alpha-L-fucoside fucohydrolase | alpha-L-Fucoside + H2O ⇌ L-fucose + alcohol | cytosol | - | WP_000186202.1 | -
ANANBGANANT: CMP-N-acetylneuraminate:alpha-N-acetylneuraminyl-2,3-beta-D-galactoside alpha-2,8-N-acetylneuraminyltransferase | CMP-N-acetyl-beta-neuraminate(2-) + alpha-N-acetylneuraminosyl-(2->3)-beta-D-galactosyl-(1->4)-beta-D-glucosylceramide(1-) ⇌ CMP + GD3 + H+ | cytosol | - | WP_000348074.1 or SNSL317_RS20080 | -
ANANGAANT: CMP-N-acetylneuraminate:alpha-N-acetylneuraminyl-2,3-beta-D-galactoside alpha-2,8-N-acetylneuraminyltransferase | alpha-N-Acetylneuraminyl-2,3-beta-D-galactosyl-R + CMP-N-acetyl-beta-neuraminate(2-) ⇌ alpha-N-Acetylneuraminyl-2,8-alpha-N-acetylneuraminyl-2,3-beta-D- galactosyl-R + CMP + H+ | cytosol | - | SNSL317_RS20080 or WP_000348074.1 | -
ANH: Acylneuraminyl hydrolase | N-acetylneuraminate + GT1b ⇌ GQ1 + H2O | cytosol | - | WP_000871555.1 or SNSL317_RS17740 | -
ANMNLH: Acylneuraminyl hydrolase | N-acetylneuraminate + D-galactosyl-N-acylsphingosine + H+ ⇌ N-Acetylneuraminyl-Galactosylceramide + H2O | cytosol | - | SNSL317_RS17740 or WP_000871555.1 | -
DCLMPDOH: Dolichyl-beta-D-mannosyl-phosphate dolichylphosphohydrolase | Dolichyl phosphate D-mannose, human liver homolog + 10 H2O ⇌ dolichyl phosphate(2-) + 10 H+ + 10 D-Mannose | cytosol | - | WP_000595624.1 | -
GALGGT: UDP-alpha-D-galactose:D-galactosyl-(1->4)-beta-D-glucosyl-R 3-beta-galactosyltransferase | D-Galactosyl-1,4-beta-D-glucosyl-R + UDP-D-galactose(2-) ⇌ D-Galactosyl-1,3-beta-D-galactosyl-1,4-beta-D-glucosyl-R + H+ + UDP | cytosol | - | SNSL317_RS15040 or WP_000741217.1 | -

Genes: WP_000186202.1, WP_000348074.1, SNSL317_RS20080, WP_000871555.1, SNSL317_RS17740, WP_000595624.1, SNSL317_RS15040, WP_000741217.1